SRR9275420.asm1 (Gibbons-Lab/2021_microbiome_course_data): Fatty acid activation
Organism: an organism or community that the file does not name
7 reactions and 5 genes.
The model file names no subsystems; reactions are grouped by the subsystem or pathway that their identifiers have in BiGG, VMH, KEGG or MetaCyc, so a group may be only a fragment of its pathway.

- ATP + CoA + Hexadecanoate (n-C16:0) → AMP + Palmitoyl-CoA (n-C16:0CoA) + Diphosphate in the cytosol. Fatty acid  CoA ligase  hexadecanoate (EC 6.2.1.3), encoded by k141_18_28 or k141_32_133 or k141_32_187 or k141_32_192.
- ATP + CoA + Hexadecenoate (n-C16:1) → AMP + Hexadecenoyl-CoA (n-C16:1CoA) + Diphosphate in the cytosol. Fatty acid  CoA ligase  hexadecenoate, encoded by k141_18_28 or k141_32_133 or k141_32_192.
- ATP + CoA + Octadecanoate (n-C18:0) → AMP + Diphosphate + Stearoyl-CoA (n-C18:0CoA) in the cytosol. Fatty acid  CoA ligase  octadecanoate (EC 6.2.1.3), encoded by k141_18_28 or k141_32_133 or k141_32_192.
- ATP + CoA + Octadecenoate (n-C18:1) → AMP + Octadecenoyl-CoA (n-C18:1CoA) + Diphosphate in the cytosol. Fatty acid  CoA ligase  octadecenoate, encoded by k141_16_281 or k141_18_28 or k141_32_133 or k141_32_192.
- ATP + CoA + Vaccenic acid → AMP + Diphosphate + Vaccenyl coenzyme A in the cytosol. Fatty-acid--CoA ligase, encoded by k141_18_28 or k141_32_133.
- ATP + CoA + Linoleic acid (all cis C18:2) n-6 → AMP + Linoleic coenzyme A + Diphosphate in the cytosol. Linoleic acid:CoA ligase (AMP-forming) (EC 6.2.1.3), encoded by k141_18_28 or k141_32_133 or k141_32_192.
- ATP + CoA + Octanoate (n-C8:0) → AMP + Octanoyl-CoA (n-C8:0CoA) + Diphosphate in the cytosol. Fatty-acid--CoA ligase (octanoate) (EC 6.2.1.3), encoded by k141_18_28 or k141_32_133 or k141_32_192.

Genes: k141_18_28, k141_32_133, k141_32_187, k141_32_192, k141_16_281